Path2Models BMID000000142008: Porphyrin and chlorophyll metabolism
Organism: Porphyromonas asaccharolytica (strain ATCC 25260 / DSM 20707 / VPI 4198)
41 reactions and 42 genes.
The model assigns no subsystems; reactions are grouped by the KEGG pathway of their KEGG reaction, so a group may be only a fragment of its pathway. Arrows are two-way because the pipeline did not curate directions.

reaction | equation | compartment | EC | gene rule | PMID
MNXR55401_i: protoheme ferro-lyase (protoporphyrin-forming) | 2 H(+) + heme b <-> Fe(2+) + Protoporphyrin | intracellular | 4.99.1.1 | hemH [Poras_1429] or MetaCyc_GJ3V_1477_MONOMER | -
MNXR2250_i: Fe(II):oxygen oxidoreductase | 4 H(+) + 4 Fe(2+) + dioxygen <-> 4 Fe(3+) + 2 H2O | intracellular | 1.16.3.1 | PORAS_RS07745 [Poras_1555] | -
MNXR56673_i: protoporphyrinogen-IX:oxygen oxidoreductase | 3 hydrogen peroxide + Protoporphyrin <-> protoporphyrinogen(2-) + 3 dioxygen | intracellular | 1.3.3.4 | hemG [Poras_0214] or MetaCyc_GJ3V_219_MONOMER | -
MNXR1272_i: Coproporphyrinogen:oxygen oxidoreductase(decarboxylating) | 2 H(+) + dioxygen + coproporphyrinogen III(4-) <-> 2 CO(2) + 2 H2O + protoporphyrinogen(2-) | intracellular | 1.3.3.3 | hemW [Poras_0898] | -
MNXR1273_i: coproporphyrinogen-III:S-adenosyl-L-methionine oxidoreductase(decarboxylating) | 2 CO(2) + 2 5'-deoxyadenosine + protoporphyrinogen(2-) + 2 L-methionine zwitterion <-> 2 S-adenosyl-L-methionine + coproporphyrinogen III(4-) | intracellular | 1.3.99.22 | hemW [Poras_0898] or MetaCyc_GJ3V_930_MONOMER | -
MNXR59918_i: S-adenosyl-L-methionine:cobalt-factor-II C20-methyltransferase | H(+) + S-adenosyl-L-homocysteine + cobalt-factor III <-> S-adenosyl-L-methionine + cobalt-sirohydrochlorin | intracellular | 2.1.1.151 | PORAS_RS00045 [Poras_0010] | -
MNXR32098_i: S-adenosyl-L-methionine:precorrin-4 C20-methyltransferase | H(+) + precorrin-3A(7-) + S-adenosyl-L-homocysteine <-> S-adenosyl-L-methionine + dihydrosirohydrochlorin | intracellular | 2.1.1.130 | PORAS_RS00045 [Poras_0010] | -
MNXR32100_i: S-Adenosyl-L-methionine:1-precorrin-6Y C5,15-methyltransferase (C-12-decarboxylating) | 2 H(+) + CO(2) + precorrin-8X(7-) + 2 S-adenosyl-L-homocysteine <-> 2 S-adenosyl-L-methionine + precorrin-6B | intracellular | 2.1.1.132 | PORAS_RS00055 [Poras_0012] or MetaCyc_GJ3V_12_MONOMER | -
MNXR60511_i: S-adenosyl-L-methionine:cobalt-precorrin-5B (C1)-methyltransferase | 2 H(+) + S-adenosyl-L-homocysteine + cobalt-precorrin-6A <-> S-adenosyl-L-methionine + Cobalt-precorrin 5B | intracellular | 2.1.1.195 | cbiD [Poras_0019] | -
MNXR51131_i: S-adenosyl-L-methionine:magnesium-protoporphyrin-IX O-methyltransferase | S-adenosyl-L-homocysteine + magnesium-protoporphyrin IX 13-monomethyl ester <-> S-adenosyl-L-methionine + Mg-protoporphyrin | intracellular | 2.1.1.11 | - | -
MNXR4113_i: S-adenosyl-L-methionine:precorrin-4 C11 methyltransferase | H(+) + precorrin-5(8-) + S-adenosyl-L-homocysteine <-> precorrin-4(8-) + S-adenosyl-L-methionine | intracellular | 2.1.1.133 | MetaCyc_GJ3V_11_MONOMER | -
MNXR55730_i: Magnesium-protoporphyrin IX chelatase | H2O + ATP + Mg(2+) + Protoporphyrin <-> 3 H(+) + ADP + phosphate + Mg-protoporphyrin | intracellular | 6.6.1.1 | MetaCyc_GJ3V_1119_MONOMER | -
MNXR59917_i: sirohydrochlorin cobalt-lyase | H(+) + cobalt-sirohydrochlorin <-> Co(2+) + sirohydrochlorin | intracellular | 4.99.1.3 | PORAS_RS00035 [Poras_0007] or PORAS_RS00080 [Poras_0017] or MetaCyc_GJ3V_7_MONOMER or MetaCyc_GJ3V_17_MONOMER | -
MNXR55153_i: hydrogenobyrinic-acid-a,c-diamide:cobalt cobalt-ligase (ADP-forming) | H2O + ATP + Co(2+) + hydrogenobyrinate a,c-diamide <-> 3 H(+) + ADP + phosphate + cob(II)yrinic acid a,c diamide(4-) | intracellular | 6.6.1.2 | PORAS_RS05970 [Poras_1194] or MetaCyc_GJ3V_1238_MONOMER | -
MNXR36227_i: cobyrinate:L-glutamine amido-ligase (ADP-forming) | 2 H(+) + 2 ADP + 2 L-glutamate + 2 phosphate + cob(II)yrinic acid a,c diamide(4-) <-> cob(II)yrinate(6-) + 2 H2O + 2 ATP + 2 L-glutamine zwitterion | intracellular | 6.3.5.11 | PORAS_RS00085 [Poras_0018] | -
MNXR36169_i: R05224 | 2 H2O + 2 ATP + 2 L-glutamine zwitterion + hydrogenobyrinate <-> 2 H(+) + 2 ADP + 2 L-glutamate + 2 phosphate + hydrogenobyrinate a,c-diamide | intracellular | 6.3.5.9 | PORAS_RS00085 [Poras_0018] or MetaCyc_GJ3V_18_MONOMER or MetaCyc_GJ3V_837_MONOMER | -
MNXR48752_i: L-glutamate:tRNA(Glu) ligase (AMP-forming) | ATP + L-glutamate + tRNA(Glu) <-> diphosphate(3-) + AMP + L-glutamyl-tRNA(Glu) | intracellular | 6.1.1.17, 6.1.1.24 | gltX [Poras_1510] or MetaCyc_GJ3V_1560_MONOMER | -
MNXR356_i: R05222 | H(+) + GTP + adenosylcobinamide phosphate(1-) <-> diphosphate(3-) + adenosylcobinamide-GDP | intracellular | 2.7.7.62 | Poras_0191 or MetaCyc_GJ3V_196_MONOMER | -
MNXR496_i: R05223 | H(+) + GMP(3-) + adenosylcobalamin <-> adenosylcobinamide-GDP + alpha-ribazole | intracellular | 2.7.8.26 | cobS [Poras_0193] or MetaCyc_GJ3V_198_MONOMER | -
MNXR4671_i: R04594 | alpha-ribazole + phosphate <-> alpha-ribazole 5'-phosphate(2-) + H2O | intracellular | 3.1.3.73 | PORAS_RS00965 [Poras_0194] | -
MNXR3837_i: Nicotinate-nucleotide:dimethylbenzimidazole phospho-D-ribosyltransferase | H(+) + alpha-ribazole 5'-phosphate(2-) + nicotinate <-> 5,6-dimethylbenzimidazole + nicotinate beta-D-ribonucleotide | intracellular | 2.4.2.21 | cobT [Poras_0192] or MetaCyc_GJ3V_197_MONOMER | -
MNXR36170_i: R05225 | 4 H(+) + 4 ADP + adenosylcobyrate + 4 L-glutamate + 4 phosphate <-> adenosylcob(III)yrinate a,c-diamide + 4 H2O + 4 ATP + 4 L-glutamine zwitterion | intracellular | 6.3.5.10 | PORAS_RS00970 [Poras_0195] or MetaCyc_GJ3V_200_MONOMER | -
MNXR55175_i: ATP:cob(I)yrinic acid-a,c-diamide Cobeta-adenosyltransferase | H(+) + ATP + Cob(I)yrinate a,c diamide <-> adenosylcob(III)yrinate a,c-diamide + triphosphate(4-) | intracellular | 2.5.1.17 | PORAS_RS00775 [Poras_0156] | -
MNXR1053_i: ATP:cobinamide Cobeta-adenosyltransferase | H(+) + cob(I)inamide + ATP <-> triphosphate(4-) + adenosylcobinamide | intracellular | 2.5.1.17 | PORAS_RS00775 [Poras_0156] or MetaCyc_GJ3V_161_MONOMER or MetaCyc_GJ3V_412_MONOMER | -
MNXR495_i: R05221 | H(+) + ADP + adenosylcobinamide phosphate(1-) <-> ATP + adenosylcobinamide | intracellular | 2.7.1.156 | Poras_0191 | -
MNXR60183_i: R06558 | H(+) + GTP + adenosylcobinamide <-> H(+) + GDP(2-) + adenosylcobinamide phosphate(1-) | intracellular | 2.7.1.156 | Poras_0191 | -
MNXR469_i: adenosylcobyric acid:(R)-1-aminopropan-2-yl phosphate ligase | H(+) + ADP + adenosylcobinamide phosphate(1-) + phosphate <-> (R)-1-ammoniopropan-2-yl phosphate(1-) + ATP + adenosylcobyrate | intracellular | 6.3.1.10 | cbiB [Poras_0197] or MetaCyc_GJ3V_202_MONOMER | -
MNXR468_i: adenosylcobyric acid:(R)-1-aminopropan-2-ol ligase (ADP-forming) | H(+) + adenosylcobinamide + ADP + phosphate <-> (2R)-2-hydroxypropylammonium + ATP + adenosylcobyrate | intracellular | 6.3.1.10 | cbiB [Poras_0197] | -
MNXR494_i: adenosylcobinamide amidohydrolase | H2O + adenosylcobinamide <-> (2R)-2-hydroxypropylammonium + adenosylcobyrate | intracellular | 3.5.1.90 | cbiB [Poras_0197] | -
MNXR5061_i: L-threonine-O-3-phosphate carboxy-lyase | H(+) + O-phosphonato-L-threonine(2-) <-> CO(2) + (R)-1-ammoniopropan-2-yl phosphate(1-) | intracellular | 4.1.1.81 | PORAS_RS00975 [Poras_0196] or PORAS_RS03260 [Poras_0661] | -
MNXR5288_i: Uroporphyrinogen-III carboxy-lyase | 4 H(+) + uroporphyrinogen III(8-) <-> 4 CO(2) + coproporphyrinogen III(4-) | intracellular | 4.1.1.37 | - | -
MNXR39725_i: ATP:cob(I)alamin Co-beta-adenosyltransferase | H(+) + ATP + cob(I)alamin <-> triphosphate(4-) + adenosylcobalamin | intracellular | 2.5.1.17 | MetaCyc_GJ3V_161_MONOMER or MetaCyc_GJ3V_412_MONOMER | -
MNXR61165_i: protoporphyrinogen IX:menaquinone oxidoreductase | Protoporphyrin + 3 Menaquinol <-> protoporphyrinogen(2-) + 3 Menaquinone | intracellular | 1.3.5.3 | hemG [Poras_0214] | -
MNXR51738_i: magnesium-protoporphyrin-IX 13-monomethyl ester,NADPH:oxygen oxidoreductase (hydroxylating) | H2O + NADP(+) + 131-hydroxy-magnesium-protoporphyrin IX 13-monomethyl ester <-> H(+) + dioxygen + NADPH + magnesium-protoporphyrin IX 13-monomethyl ester | intracellular | 1.14.13.81 | - | -
MNXR37660_i: magnesium-protoporphyrin-IX 13-monomethyl ester,NADPH:oxygen oxidoreductase (hydroxylating) | 2 H2O + NADP(+) + 131-oxo-magnesium-protoporphyrin IX 13-monomethyl ester <-> H(+) + dioxygen + NADPH + 131-hydroxy-magnesium-protoporphyrin IX 13-monomethyl ester | intracellular | 1.14.13.81 | - | -
MNXR37661_i: magnesium-protoporphyrin-IX 13-monomethyl ester,NADPH:oxygen oxidoreductase (hydroxylating) | 2 H2O + NADP(+) + divinyl protochlorophyllide a <-> H(+) + dioxygen + NADPH + 131-oxo-magnesium-protoporphyrin IX 13-monomethyl ester | intracellular | 1.14.13.81 | - | -
MNXR5287_i: Hydroxymethylbilane hydro-lyase(cyclizing) | H2O + uroporphyrinogen III(8-) <-> preuroporphyrinogen(8-) | intracellular | 4.2.1.75 | PORAS_RS02670 [Poras_0546] | -
MNXR38021_i: chlorophyllide-a:NADP+ oxidoreductase | H(+) + NADPH + divinyl protochlorophyllide a <-> NADP(+) + monovinyl protochlorophyllide a | intracellular | 1.3.1.33, 1.3.1.75 | - | -
MNXR60060_i: ATP-dependent ferredoxin:protochlorophyllide-a 7,8-oxidoreductase | reduced ferredoxin + 2 ATP + chlorophyllide a <-> oxidized ferredoxin + 2 ADP + 2 phosphate + monovinyl protochlorophyllide a | intracellular | 1.3.7.7 | - | -
MNXR38018_i: Chlorophyllide-a:NADP+ 7,8-oxidoreductase | H(+) + NADPH + monovinyl protochlorophyllide a <-> NADP(+) + chlorophyllide a | intracellular | 1.3.1.33 | - | -
MNXR32101_i: Precorrin 8X 11,12-methylmutase | H(+) + precorrin-8X(7-) <-> hydrogenobyrinate | intracellular | 5.4.1.2 | MetaCyc_GJ3V_13_MONOMER | -